Porphyrin and chlorophyll metabolism in Megasphaera sp. UPII 135-E
Subsystem of Megasphaera_sp__UPII_135-E_SEED_model (LuisSoares/MMinte), a genome-scale metabolic model of Megasphaera sp. UPII 135-E. It holds 24 reactions and 13 genes.
The model file names no subsystems; reactions are grouped by the subsystem or pathway that their identifiers have in BiGG, VMH, KEGG or MetaCyc, so a group may be only a fragment of its pathway.

reaction | equation | compartment | EC | gene rule | PMID
rxn03535_c0: ATP:cob(I)yrinic acid-a,c-diamide Cobeta-adenosyltransferase | ATP + H+ + Cob(I)yrinate diamide <=> Triphosphate + Adenosyl cobyrinate diamide | cytosol_0 | 2.5.1.17 | fig|1000569.4.peg.25 | -
rxn05029_c0: ATP:cobinamide Cobeta-adenosyltransferase | ATP + H+ + Cobinamide <=> Triphosphate + Adenosyl cobinamide | cytosol_0 | 2.5.1.17 | fig|1000569.4.peg.25 | -
rxn03536_c0: Adenosyl cobinamide kinase | ATP + Adenosyl cobinamide <=> ADP + H+ + Adenosyl cobinamide phosphate | cytosol_0 | 2.7.1.156 | fig|1000569.4.peg.999 | -
rxn04384_c0: adenosylcobyric acid:(R)-1-aminopropan-2-yl phosphate ligase | ATP + (R)-1-Aminopropan-2-yl phosphate + Adenosylcobyric acid <=> ADP + Phosphate + H+ + Adenosyl cobinamide phosphate | cytosol_0 | 6.3.1.10 | fig|1000569.4.peg.746 | -
rxn03537_c0: Adenosyl cobinamide phosphate guanyltransferase | GTP + Adenosyl cobinamide phosphate <=> PPi + H+ + Adenosylcobinamide-GDP | cytosol_0 | 2.7.7.62 | fig|1000569.4.peg.999 | -
rxn03538_c0: Adenosylcobalamin 5'-phosphate synthase | alpha-Ribazole + Adenosylcobinamide-GDP <=> H+ + GMP + Calomide | cytosol_0 | 2.7.8.26 | fig|1000569.4.peg.998 | -
rxn04413_c0: rxn04413 | GTP + Adenosyl cobinamide <=> GDP + H+ + Adenosyl cobinamide phosphate | cytosol_0 | 2.7.1.156 | fig|1000569.4.peg.999 | -
rxn05054_c0: adenosylcobyric acid:(R)-1-aminopropan-2-ol ligase (ADP-forming) | ATP + 1-Aminopropan-2-ol + Adenosylcobyric acid <=> ADP + Phosphate + H+ + Adenosyl cobinamide | cytosol_0 | 6.3.1.10 | fig|1000569.4.peg.746 | -
rxn03540_c0: adenosylcobyric acid synthase (glutamine-hydrolysing) | 4 H2O + 4 ATP + 4 L-Glutamine + Adenosyl cobyrinate diamide <=> 4 ADP + 4 Phosphate + 4 L-Glutamate + 4 H+ + Adenosylcobyric acid | cytosol_0 | 6.3.5.10 | fig|1000569.4.peg.745 | -
rxn06937_c0: L-Glutamate:tRNA(Glu) ligase (AMP-forming) | ATP + L-Glutamate + tRNA-Glu => PPi + AMP + H+ + L-Glutamyl-tRNA-Glu | cytosol_0 | 6.1.1.17, 6.1.1.24 | fig|1000569.4.peg.465 | -
rxn06979_c0: cobyrinate L glutamine amido ligase ADP forming | 2 H2O + 2 ATP + 2 L-Glutamine + Cobyrinate <=> 2 ADP + 2 Phosphate + 2 L-Glutamate + 2 H+ + Cob(II)yrinate diamide | cytosol_0 | 6.3.5.11 | RefSeq.1000569.4.NZ_AFUG01000004.CDS.54165.55544.rev | -
rxn04385_c0: L-threonine-O-3-phosphate carboxy-lyase | H+ + L-Threonine phosphate => CO2 + (R)-1-Aminopropan-2-yl phosphate | cytosol_0 | 4.1.1.81 | fig|1000569.4.peg.747 | -
rxn07586_c0: cobalt precorrin 5A acylhydrolase | H2O + Cobalt-precorrin 5 <=> Acetaldehyde + Cobalt-precorrin 5B | cytosol_0 | 3.7.1.12 | RefSeq.1000569.4.NZ_AFUG01000004.CDS.58242.59309.rev | -
rxn02303_c0: Coproporphyrinogen:oxygen oxidoreductase(decarboxylating) | O2 + 2 H+ + CoproporphyrinogenIII <=> 2 H2O + 2 CO2 + ProtoporphyrinogenIX | cytosol_0 | 1.3.3.3 | fig|1000569.4.peg.333 | -
rxn02897_c0: Nicotinate nucleotide dimethylbenzimidazole phospho D ribosyltransferase | Nicotinate ribonucleotide + Dimethylbenzimidazole <=> H+ + Niacin + alpha-Ribazole 5'-phosphate | cytosol_0 | 2.4.2.21 | fig|1000569.4.peg.543 | -
rxn03150_c0: alpha-ribazole 5-phosphate phosphatase | alpha-Ribazole 5'-phosphate + H2O => alpha-Ribazole + Phosphate | cytosol_0 | 3.1.3.73 | unknown gene | -
rxn00224_c0: protoheme ferro lyase protoporphyrin forming | 2 H+ + Heme => Fe2+ + Protoporphyrin | cytosol_0 | 4.99.1.1 | unknown gene | -
rxn02304_c0: Protoporphyrinogen-IX:oxygen oxidoreductase | 6 H2O + 2 Protoporphyrin => 2 ProtoporphyrinogenIX + 3 O2 | cytosol_0 | 1.3.3.4 | unknown gene | -
rxn00056_c0: Fe(II):oxygen oxidoreductase | O2 + 4 H+ + 4 Fe2+ <=> 2 H2O + 4 fe3 | cytosol_0 | 1.16.3.1 | fig|1000569.4.peg.1329 | -
rxn02056_c0: S-Adenosyl-L-methionine:uroporphyrin-III C-methyltransferase | Sirohydrochlorin + Fe2+ => 2 H+ + Siroheme | cytosol_0 | 4.99.1.4 | unknown gene | -
rxn02288_c0: Uroporphyrinogen-III carboxy-lyase | 4 CO2 + CoproporphyrinogenIII => 4 H+ + UroporphyrinogenIII | cytosol_0 | 4.1.1.37 | unknown gene | -
rxn02287_c0: S-Adenosyl-L-methionine:uroporphyrin-III C-methyltransferase | UroporphyrinogenIII + 2 S-Adenosyl-L-methionine => H+ + Precorrin 2 + 2 S-Adenosyl-homocysteine | cytosol_0 | 2.1.1.107 | unknown gene | -
rxn02774_c0: S-Adenosyl-L-methionine:uroporphyrin-III C-methyltransferase | Precorrin 2 + NAD => 2 H+ + Sirohydrochlorin + NADH | cytosol_0 | 1.3.1.76 | unknown gene | -
rxn04045_c0: sirohydrochlorin cobalt-lyase | Co2+ + Sirohydrochlorin <=> 2 H+ + Cobalt-precorrin 2 | cytosol_0 | 4.99.1.3 | fig|1000569.4.peg.1347 | -